Pyruvate metabolism in Sphingomonas sanxanigenens DSM 19645 = NX02
Subsystem of KBase model GCF_000512205.2, a genome-scale metabolic model of Sphingomonas sanxanigenens DSM 19645 = NX02. It holds 13 reactions and 14 genes.
The model file names no subsystems; reactions are grouped by the subsystem or pathway that their identifiers have in BiGG, VMH, KEGG or MetaCyc, so a group may be only a fragment of its pathway.

- Phosphate + Oxaloacetate + H+ <-> H2O + CO2 + Phosphoenolpyruvate in the cytosol. phosphate:oxaloacetate carboxy-lyase (adding phosphate;phosphoenolpyruvate-forming) (EC 4.1.1.31), encoded by NX02_RS15745.
- ATP + Phosphate + Pyruvate <-> PPi + AMP + Phosphoenolpyruvate + 2 H+ in the cytosol. ATP:pyruvate,phosphate phosphotransferase (EC 2.7.9.1), encoded by NX02_RS16995.
- NADP + L-Lactaldehyde <-> NADPH + H+ + 2-Oxopropanal in the cytosol. (S)-Lactaldehyde:NADP+ oxidoreductase (EC 1.1.1.283, 1.2.1.49), encoded by NX02_RS12870.
- (R)-S-Lactoylglutathione <-> GSH + 2-Oxopropanal in the cytosol. (R)-S-Lactoylglutathione methylglyoxal-lyase (isomerizing) (EC 4.4.1.5), encoded by NX02_RS25605 and NX02_RS23545.
- 2 Cytochrome c3+ + L-Lactate <-> Pyruvate + 2 H+ + 2 Cytochrome c2+ in the cytosol. (S)-Lactate:ferricytochrome-c 2-oxidoreductase (EC 1.1.2.3), encoded by NX02_RS08285.
- 2 Cytochrome c3+ + D-Lactate <-> Pyruvate + 2 H+ + 2 Cytochrome c2+ in the cytosol. (R)-Lactate:ferricytochrome-c 2-oxidoreductase (EC 1.1.2.4), encoded by NX02_RS08540 and NX02_RS16565.
- H2O + ATP + Pyruvate -> Phosphate + AMP + Phosphoenolpyruvate + 3 H+ in the cytosol. ATP:pyruvate,water phosphotransferase (EC 2.7.9.2), encoded by NX02_RS01820.
- NAD + D-Lactate <-> NADH + Pyruvate + H+ in the cytosol. (R)-Lactate:NAD+ oxidoreductase (EC 1.1.1.28), encoded by NX02_RS08540 and NX02_RS16565.
- H2O + Acetylphosphate -> Phosphate + Acetate + H+ in the cytosol. Acetyl phosphate phosphohydrolase (EC 3.6.1.7), encoded by NX02_RS26135.
- H2O + (R)-S-Lactoylglutathione -> GSH + H+ + D-Lactate in the cytosol. (R)-S-Lactoylglutathione hydrolase (EC 3.1.2.6), encoded by NX02_RS23535.
- H2O + Acetyl-CoA + Glyoxalate -> CoA + H+ + L-Malate in the cytosol. acetyl-CoA:glyoxylate C-acetyltransferase (thioester-hydrolysing, carboxymethyl-forming) (EC 2.3.3.9, 4.1.3.2), encoded by NX02_RS14660.
- NAD + L-Malate -> NADH + CO2 + Pyruvate in the cytosol. (S)-malate:NAD+ oxidoreductase (decarboxylating) (EC 1.1.1.38, 1.1.1.39), encoded by NX02_RS16945.
- NADP + L-Malate -> NADPH + CO2 + Pyruvate in the cytosol. (S)-Malate:NADP+ oxidoreductase(oxaloacetate-decarboxylating) (EC 1.1.1.40), encoded by NX02_RS22285.